Gut microbiome atlas model msp_1808: Pantothenate and CoA biosynthesis
Organism: Prevotella veroralis (metagenomic species pangenome msp_1808)
9 reactions.
The model file names no subsystems; reactions are grouped by the subsystem or pathway that their identifiers have in BiGG, VMH, KEGG or MetaCyc, so a group may be only a fragment of its pathway.

1. 2-Acetolactate pyruvate-lyase (carboxylating), EC 2.2.1.6, 4.1.3.18
   2 Pyruvate + H+ -> CO2 + ALCTT  (cytosol)

2. 5,10-Methylenetetrahydrofolate:3-methyl-2-oxobutanoate, EC 2.1.2.11
   H2O + 3-Methyl-2-oxobutanoate + 5-10-Methylenetetrahydrofolate <-> Tetrahydrofolate + 2-Dehydropantoate  (cytosol)

3. ATP:pantothenate 4'-phosphotransferase, EC 2.7.1.33, 2.7.1.34
   ATP + Pantetheine -> ADP + Phosphopantetheine  (cytosol)

4. ATP:pantetheine-4'-phosphate adenylyltransferase, EC 2.7.7.3
   ATP + Phosphopantetheine <-> PPi + Dephospho-CoA  (cytosol)

5. ATP:dephospho-CoA 3'-phosphotransferase, EC 2.7.1.24
   ATP + Dephospho-CoA -> ADP + CoA  (cytosol)

6. ATP:pantothenate 4'-phosphotransferase, EC 2.7.1.33
   ATP + N-Pantothenoylcysteine <-> ADP + (R)-4'-Phosphopantothenoyl-L-cysteine  (cytosol)

7. N-[(R)-4'-Phosphopantothenoyl]-L-cysteine carboxy-lyase, EC 4.1.1.36
   H+ + (R)-4'-Phosphopantothenoyl-L-cysteine -> CO2 + Phosphopantetheine  (cytosol)

8. ATP:pantothenate 4'-phosphotransferase, EC 2.7.1.33
   ATP + PAN -> ADP + 4-phosphopantothenate  (cytosol)

9. phosphopantothenate-cysteine ligase, EC 6.3.2.5
   CTP + L-Cysteine + 4-phosphopantothenate -> PPi + CMP + (R)-4'-Phosphopantothenoyl-L-cysteine  (cytosol)